One subsystem of Lactobacillus rhamnosus strain CNCM-I-3698 (Tjmoutinho/Lactobacillus), a genome-scale metabolic model of Lacticaseibacillus rhamnosus: 3 reactions and 1 gene.
The model file names no subsystems; reactions are grouped by the subsystem or pathway that their identifiers have in BiGG, VMH, KEGG or MetaCyc, so a group may be only a fragment of its pathway.

reaction | equation | compartment | EC | gene rule | PMID
rxn07875 | H2O + NAD + Geranial ⇌ NADH + 2 H+ + Geranic acid | cytosol | 1.2.1.-, 1.2.1.86 | 47715__SBML_DOTZSBML_DOT__peg_._2995 | -
rxn07876 | H2O + NAD + (R)-(+)-Citronellal ⇌ NADH + 2 H+ + Citronellate | cytosol | 1.2.1.- | 47715__SBML_DOTZSBML_DOT__peg_._2995 | -
rxn07885 | H2O + NAD + (S)-(-)-Citronellal ⇌ NADH + 2 H+ + Citronellate | cytosol | 1.2.1.- | 47715__SBML_DOTZSBML_DOT__peg_._2995 | -

Subsystem: Geraniol degradation